# Microbial metabolism in diverse environments - Pseudoalteromonas distincta (part 1 of 2)
KEGG pathway pdv01120
Organism: Pseudoalteromonas distincta (Prokaryotes > Bacteria > other Gammaproteobacteria > Pseudoalteromonas)
Derived from the reference map by orthology, which does not show that the pathway is active here.
Class: Pathway map

Pentose phosphate pathway (Pentose phosphate cycle) (module M00004, complete in this genome):
1) beta-D-Glucose 6-phosphate <=> D-Glucono-1,5-lactone 6-phosphate. beta-D-Glucose 6-phosphate + NADP+ <=> D-Glucono-1,5-lactone 6-phosphate + NADPH + H+ (R02736, EC 1.1.1.363, 1.1.1.49). Catalysed by glucose-6-phosphate 1-dehydrogenase: zwf (FFU37_09220). Alternatively: beta-D-Glucose 6-phosphate + NAD+ <=> D-Glucono-1,5-lactone 6-phosphate + NADH + H+ (R10907, EC 1.1.1.363). Catalysed by glucose-6-phosphate 1-dehydrogenase: zwf.
2) D-Glucono-1,5-lactone 6-phosphate <=> 6-Phospho-D-gluconate. D-Glucono-1,5-lactone 6-phosphate + H2O <=> 6-Phospho-D-gluconate (R02035, EC 3.1.1.31). Catalysed by 6-phosphogluconolactonase: pgl (FFU37_09215).
3) 6-Phospho-D-gluconate <=> D-Ribulose 5-phosphate. 6-Phospho-D-gluconate + NADP+ <=> D-Ribulose 5-phosphate + CO2 + NADPH + H+ (R01528, EC 1.1.1.44). Catalysed by 6-phosphogluconate dehydrogenase: gndA (FFU37_06170). Alternatively: 6-Phospho-D-gluconate + NAD+ <=> D-Ribulose 5-phosphate + CO2 + NADH + H+ (R10221, EC 1.1.1.343). Catalysed by 6-phosphogluconate dehydrogenase: gndA.
4) D-Ribulose 5-phosphate <=> D-Xylulose 5-phosphate (R01529, EC 5.1.3.1). Catalysed by ribulose-phosphate 3-epimerase: FFU37_00605.
5) From the product of step 3: D-Ribulose 5-phosphate <=> D-Ribose 5-phosphate. D-Ribose 5-phosphate <=> D-Ribulose 5-phosphate (R01056, EC 5.3.1.6). Catalysed by ribose 5-phosphate isomerase A: rpiA (FFU37_11575).
6) D-Ribose 5-phosphate + D-Xylulose 5-phosphate <=> Sedoheptulose 7-phosphate + D-Glyceraldehyde 3-phosphate. Sedoheptulose 7-phosphate + D-Glyceraldehyde 3-phosphate <=> D-Ribose 5-phosphate + D-Xylulose 5-phosphate (R01641, EC 2.2.1.1). Catalysed by transketolase: tkt (FFU37_07845), tkt (FFU37_11555).
7) Sedoheptulose 7-phosphate + D-Glyceraldehyde 3-phosphate <=> D-Erythrose 4-phosphate + D-Fructose 6-phosphate (R08575, EC 2.2.1.2). Catalysed by transaldolase: tal (FFU37_07840), tal (FFU37_12760).
8) D-Erythrose 4-phosphate + D-Xylulose 5-phosphate <=> D-Fructose 6-phosphate + D-Glyceraldehyde 3-phosphate. D-Fructose 6-phosphate + D-Glyceraldehyde 3-phosphate <=> D-Erythrose 4-phosphate + D-Xylulose 5-phosphate (R01067, EC 2.2.1.1). Catalysed by transketolase: tkt.
9) D-Fructose 6-phosphate <=> alpha-D-Glucose 6-phosphate. alpha-D-Glucose 6-phosphate <=> D-Fructose 6-phosphate (R13199, EC 5.3.1.9). Catalysed by glucose-6-phosphate isomerase: FFU37_09225.
10) alpha-D-Glucose 6-phosphate <=> beta-D-Glucose 6-phosphate (R02739, EC 5.1.3.15, 5.3.1.9). Catalysed by glucose-6-phosphate 1-epimerase: FFU37_15125; glucose-6-phosphate isomerase: FFU37_09225.

Methylcitrate cycle (module M00982, complete in this genome):
1) Oxaloacetate + Propanoyl-CoA <=> 2-Methylcitrate. 2-Methylcitrate + CoA <=> Propanoyl-CoA + Oxaloacetate + H2O (R00931, EC 2.3.3.5). Catalysed by 2-methylcitrate synthase: prpC (FFU37_05510).
2) 2-Methylcitrate <=> 2-Methyl-trans-aconitate. 2-Methylcitrate <=> 2-Methyl-trans-aconitate + H2O (R11263, EC 4.2.1.117). Catalysed by 2-methylcitrate dehydratase (2-methyl-trans-aconitate forming): acnD (FFU37_05515).
3) 2-Methyl-trans-aconitate <=> (Z)-But-2-ene-1,2,3-tricarboxylate (R11264, EC 5.3.3.-). Catalysed by 2-methylaconitate isomerase: prpF (FFU37_05520).
4) (Z)-But-2-ene-1,2,3-tricarboxylate <=> (2S,3R)-3-Hydroxybutane-1,2,3-tricarboxylate. (2S,3R)-3-Hydroxybutane-1,2,3-tricarboxylate <=> (Z)-But-2-ene-1,2,3-tricarboxylate + H2O (R04425, EC 4.2.1.99). Catalysed by aconitate hydratase 2 / 2-methylisocitrate dehydratase: acnB (FFU37_16375); aconitate hydratase A / 2-methylisocitrate dehydratase: acnA (FFU37_16245).
5) (2S,3R)-3-Hydroxybutane-1,2,3-tricarboxylate <=> Succinate. (2S,3R)-3-Hydroxybutane-1,2,3-tricarboxylate <=> Pyruvate + Succinate (R00409, EC 4.1.3.30). Catalysed by isocitrate/methylisocitrate lyase: FFU37_17500; methylisocitrate lyase: prpB (FFU37_05505).
6) Succinate <=> Fumarate. Quinone + Succinate <=> Hydroquinone + Fumarate (R02164, EC 1.3.5.1). Catalysed by succinate dehydrogenase flavoprotein subunit: sdhA (FFU37_07255); succinate dehydrogenase iron-sulfur subunit: FFU37_07250; succinate dehydrogenase cytochrome b subunit: sdhC (FFU37_07265); succinate dehydrogenase membrane anchor subunit: sdhD (FFU37_07260).
7) Fumarate <=> (S)-Malate. (S)-Malate <=> Fumarate + H2O (R01082, EC 4.2.1.2). Catalysed by fumarate hydratase, class I: FFU37_09085; fumarate hydratase, class II: FFU37_15700.
8) (S)-Malate <=> Oxaloacetate. (S)-Malate + NAD+ <=> Oxaloacetate + NADH + H+ (R00342, EC 1.1.1.37). Catalysed by malate dehydrogenase: mdh (FFU37_13340).

Entner-Doudoroff pathway, glucose-6P => glyceraldehyde-3P + pyruvate (module M00008, complete in this genome):
1) beta-D-Glucose 6-phosphate <=> D-Glucono-1,5-lactone 6-phosphate. Reaction R02736 (zwf), as in step 1 of module M00004.
2) D-Glucono-1,5-lactone 6-phosphate <=> 6-Phospho-D-gluconate. Reaction R02035 (pgl), as in step 2 of module M00004.
3) 6-Phospho-D-gluconate <=> 2-Dehydro-3-deoxy-6-phospho-D-gluconate. 6-Phospho-D-gluconate <=> 2-Dehydro-3-deoxy-6-phospho-D-gluconate + H2O (R02036, EC 4.2.1.12). Catalysed by phosphogluconate dehydratase: FFU37_05935.
4) 2-Dehydro-3-deoxy-6-phospho-D-gluconate <=> D-Glyceraldehyde 3-phosphate + Pyruvate (R05605, EC 4.1.2.14). Catalysed by 2-dehydro-3-deoxyphosphogluconate aldolase / (4S)-4-hydroxy-2-oxoglutarate aldolase: FFU37_05675, eda (FFU37_05940), eda (FFU37_09475).

Assimilatory sulfate reduction, sulfate => H2S (module M00176, complete in this genome):
1) Sulfate <=> Adenylyl sulfate. ATP + Sulfate <=> Diphosphate + Adenylyl sulfate (R00529, EC 2.7.7.4). Catalysed by sulfate adenylyltransferase subunit 1: cysN (FFU37_16725); sulfate adenylyltransferase subunit 2: cysD (FFU37_16730).
2) Adenylyl sulfate <=> 3'-Phosphoadenylyl sulfate. ATP + Adenylyl sulfate <=> ADP + 3'-Phosphoadenylyl sulfate (R00509, EC 2.7.1.25). Catalysed by adenylylsulfate kinase: cysC (FFU37_16715).
3) 3'-Phosphoadenylyl sulfate <=> Sulfite. Thioredoxin + 3'-Phosphoadenylyl sulfate <=> Thioredoxin disulfide + Sulfite + Adenosine 3',5'-bisphosphate (R02021, EC 1.8.4.8). Catalysed by phosphoadenosine phosphosulfate reductase: FFU37_16230.
4) Sulfite <=> Hydrogen sulfide. Hydrogen sulfide + 3 NADP+ + 3 H2O <=> Sulfite + 3 NADPH + 3 H+ (R00858, EC 1.8.1.2). Catalysed by sulfite reductase (NADPH) flavoprotein alpha-component: FFU37_16220; sulfite reductase (NADPH) hemoprotein beta-component: cysI (FFU37_16225).

Phosphate acetyltransferase-acetate kinase pathway, acetyl-CoA => acetate (module M00579, complete in this genome):
1) Acetyl-CoA <=> Acetyl phosphate. Acetyl-CoA + Orthophosphate <=> CoA + Acetyl phosphate (R00230, EC 2.3.1.8). Catalysed by phosphate acetyltransferase: FFU37_05790.
2) Acetyl phosphate <=> Acetate. ATP + Acetate <=> ADP + Acetyl phosphate (R00315, EC 2.7.2.1). Catalysed by acetate kinase: FFU37_05795.

Reductive pentose phosphate cycle (Calvin cycle) (module M00165, partly present):
1) CO2 + D-Ribulose 1,5-bisphosphate <=> 3-Phospho-D-glycerate. Reaction R00024. No gene is listed for this step.
2) 3-Phospho-D-glycerate <=> 3-Phospho-D-glyceroyl phosphate. ATP + 3-Phospho-D-glycerate <=> ADP + 3-Phospho-D-glyceroyl phosphate (R01512, EC 2.7.2.3). Catalysed by phosphoglycerate kinase: FFU37_12030.
3) 3-Phospho-D-glyceroyl phosphate <=> D-Glyceraldehyde 3-phosphate. D-Glyceraldehyde 3-phosphate + Orthophosphate + NAD+ <=> 3-Phospho-D-glyceroyl phosphate + NADH + H+ (R01061, EC 1.2.1.12). Catalysed by glyceraldehyde 3-phosphate dehydrogenase (phosphorylating): FFU37_04635, gap (FFU37_05945).
4) D-Glyceraldehyde 3-phosphate <=> Glycerone phosphate (R01015, EC 5.3.1.1). Catalysed by triosephosphate isomerase (TIM): FFU37_03600.
5) D-Glyceraldehyde 3-phosphate + Glycerone phosphate <=> D-Fructose 1,6-bisphosphate. D-Fructose 1,6-bisphosphate <=> Glycerone phosphate + D-Glyceraldehyde 3-phosphate (R01068, EC 4.1.2.13). Catalysed by fructose-bisphosphate aldolase, class II: fbaA (FFU37_09470), FFU37_12025.
6) D-Fructose 1,6-bisphosphate <=> D-Fructose 6-phosphate. D-Fructose 1,6-bisphosphate + H2O <=> D-Fructose 6-phosphate + Orthophosphate (R00762, EC 3.1.3.11). Catalysed by fructose-1,6-bisphosphatase I: FFU37_09465, FFU37_13110.
7) D-Fructose 6-phosphate + D-Glyceraldehyde 3-phosphate <=> D-Erythrose 4-phosphate + D-Xylulose 5-phosphate. Reaction R01067 (tkt), as in step 8 of module M00004.
8) D-Erythrose 4-phosphate + Glycerone phosphate <=> Sedoheptulose 1,7-bisphosphate. Sedoheptulose 1,7-bisphosphate <=> Glycerone phosphate + D-Erythrose 4-phosphate (R01829, EC 4.1.2.13). Catalysed by fructose-bisphosphate aldolase, class II: fbaA, FFU37_12025.
9) From the product of step 7: D-Erythrose 4-phosphate + D-Fructose 6-phosphate <=> Sedoheptulose 7-phosphate + D-Glyceraldehyde 3-phosphate. Reaction R08575 (tal), as in step 7 of module M00004.
10) From the product of step 8: Sedoheptulose 1,7-bisphosphate <=> Sedoheptulose 7-phosphate. Reaction R01845. No gene is listed for this step.
11) Sedoheptulose 7-phosphate + D-Glyceraldehyde 3-phosphate <=> D-Ribose 5-phosphate + D-Xylulose 5-phosphate. Reaction R01641 (tkt), as in step 6 of module M00004.
12) D-Ribose 5-phosphate <=> D-Ribulose 5-phosphate. Reaction R01056 (rpiA), as in step 5 of module M00004.
13) From the product of step 11: D-Xylulose 5-phosphate <=> D-Ribulose 5-phosphate. Reaction R01529 (FFU37_00605), as in step 4 of module M00004.
14) D-Ribulose 5-phosphate <=> D-Ribulose 1,5-bisphosphate. ATP + D-Ribulose 5-phosphate <=> ADP + D-Ribulose 1,5-bisphosphate (R01523, EC 2.7.1.19). Catalysed by phosphoribulokinase: FFU37_01785.

Reductive citrate cycle (Arnon-Buchanan cycle) (module M00173, partly present):
1) Acetyl-CoA <=> Pyruvate. Reaction R01196 or R10866. No gene is listed for this step.
2) Pyruvate <=> Phosphoenolpyruvate. ATP + Pyruvate + H2O <=> AMP + Phosphoenolpyruvate + Orthophosphate (R00199, EC 2.7.9.2). Catalysed by pyruvate, water dikinase: ppsA (FFU37_17325).
3) Phosphoenolpyruvate <=> Oxaloacetate. Orthophosphate + Oxaloacetate <=> H2O + Phosphoenolpyruvate + CO2 (R00345, EC 4.1.1.31). Catalysed by phosphoenolpyruvate carboxylase: FFU37_19535.
4) Oxaloacetate <=> (S)-Malate. Reaction R00342 (mdh), as in step 8 of module M00982.
5) (S)-Malate <=> Fumarate. Reaction R01082 (FFU37_09085, FFU37_15700), as in step 7 of module M00982.
6) Fumarate <=> Succinate. Reaction R02164 (sdhA, FFU37_07250, sdhC, sdhD), as in step 6 of module M00982.
7) Succinate <=> Succinyl-CoA. ATP + Succinate + CoA <=> ADP + Orthophosphate + Succinyl-CoA (R00405, EC 6.2.1.5). Catalysed by succinyl-CoA synthetase alpha subunit: sucD (FFU37_07230); succinyl-CoA synthetase beta subunit: sucC (FFU37_07235).
8) Succinyl-CoA <=> 2-Oxoglutarate. Reaction R01197. No gene is listed for this step.
9) 2-Oxoglutarate <=> Isocitrate. Isocitrate + NADP+ <=> 2-Oxoglutarate + CO2 + NADPH + H+ (R00267, EC 1.1.1.42). Catalysed by isocitrate dehydrogenase: FFU37_05630, FFU37_07705.
10) Isocitrate <=> cis-Aconitate. Isocitrate <=> cis-Aconitate + H2O (R01900, EC 4.2.1.3). Catalysed by aconitate hydratase 2 / 2-methylisocitrate dehydratase: acnB; aconitate hydratase A / 2-methylisocitrate dehydratase: acnA.
11) cis-Aconitate <=> Citrate. Citrate <=> cis-Aconitate + H2O (R01325, EC 4.2.1.3). Catalysed by aconitate hydratase 2 / 2-methylisocitrate dehydratase: acnB; aconitate hydratase A / 2-methylisocitrate dehydratase: acnA.
12) Citrate <=> (3S)-Citryl-CoA. Reaction R01322. No gene is listed for this step.
13) (3S)-Citryl-CoA <=> Oxaloacetate + Acetyl-CoA. Reaction R00354. No gene is listed for this step.

Formaldehyde assimilation, serine pathway (module M00346, partly present):
1) Glycine <=> L-Serine. 5,10-Methylenetetrahydrofolate + Glycine + H2O <=> Tetrahydrofolate + L-Serine (R00945, EC 2.1.2.1). Catalysed by glycine hydroxymethyltransferase: FFU37_11915.
2) L-Serine <=> Hydroxypyruvate. Reaction R00588. No gene is listed for this step.
3) Hydroxypyruvate <=> D-Glycerate. D-Glycerate + NAD+ <=> Hydroxypyruvate + NADH + H+ (R01388, EC 1.1.1.29, 1.1.1.81). Catalysed by glycerate dehydrogenase: FFU37_13070; glyoxylate/hydroxypyruvate reductase: FFU37_10670.
4) D-Glycerate <=> 2-Phospho-D-glycerate. D-Glycerate + ATP <=> 2-Phospho-D-glycerate + ADP (R08572, EC 2.7.1.165). Catalysed by glycerate 2-kinase: FFU37_13235.
5) 2-Phospho-D-glycerate <=> Phosphoenolpyruvate. 2-Phospho-D-glycerate <=> Phosphoenolpyruvate + H2O (R00658, EC 4.2.1.11). Catalysed by enolase 1/2/3: FFU37_02875.
6) Phosphoenolpyruvate <=> Oxaloacetate. Reaction R00345 (FFU37_19535), as in step 3 of module M00173.
7) Oxaloacetate <=> (S)-Malate. Reaction R00342 (mdh), as in step 8 of module M00982.
8) (S)-Malate <=> L-Malyl-CoA. Reaction R01256. No gene is listed for this step.
9) L-Malyl-CoA <=> Glyoxylate. Reaction R00473. No gene is listed for this step.
10) Glyoxylate <=> Glycine. Reaction R00588. No gene is listed for this step.

Assimilatory nitrate reduction, nitrate => ammonia (module M00531, partly present):
1) Nitrate <=> Nitrite. Nitrite + Acceptor + H2O <=> Nitrate + Reduced acceptor (R00798, EC 1.7.99.-). Catalysed by assimilatory nitrate reductase catalytic subunit: FFU37_08100.
2) Nitrite <=> Ammonia. Ammonia + 3 NAD+ + 2 H2O <=> Nitrite + 3 NADH + 3 H+ (R00787, EC 1.7.1.15). Catalysed by nitrite reductase (NADH) large subunit: nirB (FFU37_08010), FFU37_08105; nitrite reductase (NADH) small subunit: nirD (FFU37_08015).

Further reactions:
Acetyl-CoA <=> Malonyl-CoA. ATP + Acetyl-CoA + HCO3- <=> ADP + Orthophosphate + Malonyl-CoA (R00742, EC 6.4.1.2). Catalysed by acetyl-CoA carboxylase, biotin carboxylase subunit: accC (FFU37_16565); acetyl-CoA carboxylase carboxyl transferase subunit alpha: accA (FFU37_03990); acetyl-CoA carboxylase carboxyl transferase subunit beta: FFU37_03660; acetyl-CoA carboxylase biotin carboxyl carrier protein: FFU37_16560.
3-Hydroxypropionyl-CoA <=> Propenoyl-CoA. 3-Hydroxypropionyl-CoA <=> Propenoyl-CoA + H2O (R03045, EC 4.2.1.17). Catalysed by 3-hydroxyacyl-CoA dehydrogenase / enoyl-CoA hydratase / 3-hydroxybutyryl-CoA epimerase: fadJ (FFU37_10315); 3-hydroxyacyl-CoA dehydrogenase / enoyl-CoA hydratase / 3-hydroxybutyryl-CoA epimerase / enoyl-CoA isomerase: fadB (FFU37_15495).
Propenoyl-CoA <=> Propanoyl-CoA. Propanoyl-CoA + NADP+ <=> Propenoyl-CoA + NADPH + H+ (R00919, EC 1.3.1.-). Catalysed by acrylyl-CoA reductase (NADPH): FFU37_06645.
Crotonoyl-CoA <=> (S)-3-Hydroxybutanoyl-CoA. (S)-3-Hydroxybutanoyl-CoA <=> Crotonoyl-CoA + H2O (R03026, EC 4.2.1.17). Catalysed by 3-hydroxyacyl-CoA dehydrogenase / enoyl-CoA hydratase / 3-hydroxybutyryl-CoA epimerase: fadJ; 3-hydroxyacyl-CoA dehydrogenase / enoyl-CoA hydratase / 3-hydroxybutyryl-CoA epimerase / enoyl-CoA isomerase: fadB.
(S)-3-Hydroxybutanoyl-CoA <=> Acetoacetyl-CoA. (S)-3-Hydroxybutanoyl-CoA + NAD+ <=> Acetoacetyl-CoA + NADH + H+ (R01975, EC 1.1.1.35). Catalysed by 3-hydroxyacyl-CoA dehydrogenase / enoyl-CoA hydratase / 3-hydroxybutyryl-CoA epimerase: fadJ; 3-hydroxyacyl-CoA dehydrogenase / enoyl-CoA hydratase / 3-hydroxybutyryl-CoA epimerase / enoyl-CoA isomerase: fadB.
Acetoacetyl-CoA <=> Acetyl-CoA. 2 Acetyl-CoA <=> CoA + Acetoacetyl-CoA (R00238, EC 2.3.1.16, 2.3.1.9). Catalysed by acetyl-CoA C-acetyltransferase: FFU37_06475; acetyl-CoA acyltransferase: fadI (FFU37_10320), fadA (FFU37_15490).
Oxaloacetate + Acetyl-CoA <=> Citrate. Citrate + CoA <=> Acetyl-CoA + H2O + Oxaloacetate (R00351, EC 2.3.3.1, 2.3.3.5). Catalysed by citrate synthase: FFU37_07270; 2-methylcitrate synthase: prpC.
Isocitrate <=> Oxalosuccinate. Isocitrate + NADP+ <=> Oxalosuccinate + NADPH + H+ (R01899, EC 1.1.1.42). Catalysed by isocitrate dehydrogenase: FFU37_05630, FFU37_07705.
Oxalosuccinate <=> 2-Oxoglutarate. Oxalosuccinate <=> 2-Oxoglutarate + CO2 (R00268, EC 1.1.1.42). Catalysed by isocitrate dehydrogenase: FFU37_05630, FFU37_07705.
2-Oxoglutarate <=> L-Glutamate. L-Glutamate + NADP+ + H2O <=> 2-Oxoglutarate + Ammonia + NADPH + H+ (R00248, EC 1.4.1.13, 1.4.1.4). Catalysed by glutamate dehydrogenase (NADP+): FFU37_06095; glutamate synthase (NADPH) large chain: gltB (FFU37_08855); glutamate synthase (NADPH) small chain: FFU37_08850.
5-Oxopentanoate <=> Glutarate. 5-Oxopentanoate + NAD+ + H2O <=> Glutarate + NADH + H+ (R02401, EC 1.2.1.20). Catalysed by succinate-semialdehyde dehydrogenase / glutarate-semialdehyde dehydrogenase: FFU37_00890, FFU37_02210.
(R)-2-Hydroxyglutarate <=> 2-Oxoglutarate (R13036, EC 1.1.-.-). Catalysed by (R)-2-hydroxyglutarate dehydrogenase: FFU37_17315.
5-Carboxy-2-pentenoyl-CoA <=> (3S)-3-Hydroxyadipyl-CoA. 5-Carboxy-2-pentenoyl-CoA + H2O <=> (3S)-3-Hydroxyadipyl-CoA (R06942, EC 4.2.1.17). Catalysed by 3-hydroxyacyl-CoA dehydrogenase / enoyl-CoA hydratase / 3-hydroxybutyryl-CoA epimerase: fadJ; 3-hydroxyacyl-CoA dehydrogenase / enoyl-CoA hydratase / 3-hydroxybutyryl-CoA epimerase / enoyl-CoA isomerase: fadB.
(3S)-3-Hydroxyadipyl-CoA <=> 3-Oxoadipyl-CoA. (3S)-3-Hydroxyadipyl-CoA + NAD+ <=> 3-Oxoadipyl-CoA + NADH + H+ (R06941, EC 1.1.1.35). Catalysed by 3-hydroxyacyl-CoA dehydrogenase / enoyl-CoA hydratase / 3-hydroxybutyryl-CoA epimerase: fadJ; 3-hydroxyacyl-CoA dehydrogenase / enoyl-CoA hydratase / 3-hydroxybutyryl-CoA epimerase / enoyl-CoA isomerase: fadB.
3-Oxoadipyl-CoA <=> Succinyl-CoA. Succinyl-CoA + Acetyl-CoA <=> CoA + 3-Oxoadipyl-CoA (R00829, EC 2.3.1.16). Catalysed by acetyl-CoA acyltransferase: fadI, fadA.
Acetate <=> Acetyl-CoA. ATP + Acetate + CoA <=> AMP + Diphosphate + Acetyl-CoA (R00235, EC 6.2.1.1). Catalysed by acetyl-CoA synthetase: acs (FFU37_11425).
10-Formyltetrahydrofolate <=> 5,10-Methenyltetrahydrofolate. 5,10-Methenyltetrahydrofolate + H2O <=> 10-Formyltetrahydrofolate + H+ (R01655, EC 3.5.4.9). Catalysed by methylenetetrahydrofolate dehydrogenase (NADP+) / methenyltetrahydrofolate cyclohydrolase: folD (FFU37_03715).
5,10-Methenyltetrahydrofolate <=> 5,10-Methylenetetrahydrofolate. 5,10-Methylenetetrahydrofolate + NADP+ <=> 5,10-Methenyltetrahydrofolate + NADPH (R01220, EC 1.5.1.5). Catalysed by methylenetetrahydrofolate dehydrogenase (NADP+) / methenyltetrahydrofolate cyclohydrolase: folD.
(2R)-3-Sulfolactate <=> 3-Sulfopyruvate. (2R)-3-Sulfolactate + NAD+ <=> 3-Sulfopyruvate + NADH + H+ (R07136, EC 1.1.1.37). Catalysed by malate dehydrogenase: mdh.
L-Aspartate <=> 4-Phospho-L-aspartate. ATP + L-Aspartate <=> ADP + 4-Phospho-L-aspartate (R00480, EC 2.7.2.4). Catalysed by aspartate kinase: lysC (FFU37_08660), FFU37_12570; bifunctional aspartokinase / homoserine dehydrogenase 1: thrA (FFU37_11930); bifunctional aspartokinase / homoserine dehydrogenase 2: FFU37_00540.
4-Phospho-L-aspartate <=> L-Aspartate 4-semialdehyde. L-Aspartate 4-semialdehyde + Orthophosphate + NADP+ <=> 4-Phospho-L-aspartate + NADPH + H+ (R02291, EC 1.2.1.11). Catalysed by aspartate-semialdehyde dehydrogenase: FFU37_03645, asd (FFU37_17190).
5-Carboxymethyl-2-hydroxymuconate <=> 5-Carboxy-2-oxohept-3-enedioate (R04379, EC 5.3.3.10). Catalysed by 5-carboxymethyl-2-hydroxymuconate isomerase: FFU37_13645.
2-Dehydro-3-deoxy-D-gluconate <=> 2-Dehydro-3-deoxy-6-phospho-D-gluconate. ATP + 2-Dehydro-3-deoxy-D-gluconate <=> ADP + 2-Dehydro-3-deoxy-6-phospho-D-gluconate (R01541, EC 2.7.1.45). Catalysed by 2-dehydro-3-deoxygluconokinase: FFU37_09480.
3-Oxopropanoate <=> Acetyl-CoA. 3-Oxopropanoate + CoA + NAD+ <=> Acetyl-CoA + CO2 + NADH + H+ (R00705, EC 1.2.1.18, 1.2.1.27). Catalysed by malonate-semialdehyde dehydrogenase (acetylating) / methylmalonate-semialdehyde dehydrogenase: FFU37_06480.
3-Oxopropanoate <=> Acetyl-CoA. 3-Oxopropanoate + CoA + NADP+ <=> Acetyl-CoA + CO2 + NADPH + H+ (R00706, EC 1.2.1.18). Catalysed by malonate-semialdehyde dehydrogenase (acetylating) / methylmalonate-semialdehyde dehydrogenase: FFU37_06480.
Oxaloacetate <=> Phosphoenolpyruvate. ATP + Oxaloacetate <=> ADP + Phosphoenolpyruvate + CO2 (R00341, EC 4.1.1.49). Catalysed by phosphoenolpyruvate carboxykinase (ATP): FFU37_00080.
(S)-Malate <=> Pyruvate + CO2. (S)-Malate + NADP+ <=> Pyruvate + CO2 + NADPH + H+ (R00216, EC 1.1.1.40). Catalysed by malate dehydrogenase (oxaloacetate-decarboxylating)(NADP+): FFU37_00525.
Glycolate <=> Glyoxylate. Glycolate + NADP+ <=> Glyoxylate + NADPH + H+ (R00465, EC 1.1.1.79). Catalysed by glyoxylate/hydroxypyruvate reductase: FFU37_10670.
Glycolate <=> Glyoxylate. Glycolate + NAD+ <=> Glyoxylate + NADH + H+ (R00717, EC 1.1.1.29). Catalysed by glycerate dehydrogenase: FFU37_13070.
Succinate <=> Succinyl-CoA. Succinyl-CoA + Acetate <=> Acetyl-CoA + Succinate (R10343, EC 2.8.3.18). Catalysed by succinyl-CoA:acetate CoA-transferase: FFU37_04030.
Fumarate + Acetoacetate <=> 4-Fumarylacetoacetate. Acetoacetate + Fumarate <=> 4-Fumarylacetoacetate + H2O (R01364, EC 3.7.1.2). Catalysed by fumarylacetoacetase: fahA (FFU37_10755).
(S)-Malate <=> Glyoxylate. (S)-Malate + CoA <=> Acetyl-CoA + H2O + Glyoxylate (R00472, EC 2.3.3.9). Catalysed by malate synthase: FFU37_17505.
Pyruvate <=> Phosphoenolpyruvate. ATP + Pyruvate <=> ADP + Phosphoenolpyruvate (R00200, EC 2.7.1.40). Catalysed by pyruvate kinase: pyk (FFU37_06165).
Pyruvate <=> Acetyl-CoA. Pyruvate + CoA + NAD+ <=> Acetyl-CoA + CO2 + NADH + H+ (R00209, EC 1.2.1.104). Catalysed by pyruvate dehydrogenase E1 component: aceE (FFU37_13395); dihydrolipoyl dehydrogenase: FFU37_03005, lpdA (FFU37_13385); pyruvate dehydrogenase E2 component (dihydrolipoyllysine-residue acetyltransferase): aceF (FFU37_13390).
Succinate semialdehyde <=> Succinate. Succinate semialdehyde + NAD+ + H2O <=> Succinate + NADH + H+ (R00713, EC 1.2.1.16). Catalysed by succinate-semialdehyde dehydrogenase / glutarate-semialdehyde dehydrogenase: FFU37_00890, FFU37_02210.
Succinate semialdehyde <=> Succinate. Succinate semialdehyde + NADP+ + H2O <=> Succinate + NADPH + H+ (R00714, EC 1.2.1.16, 1.2.1.79). Catalysed by succinate-semialdehyde dehydrogenase / glutarate-semialdehyde dehydrogenase: FFU37_00890, FFU37_02210.
L-Glutamate <=> L-Glutamine. 2 L-Glutamate + NADP+ <=> L-Glutamine + 2-Oxoglutarate + NADPH + H+ (R00114, EC 1.4.1.13). Catalysed by glutamate synthase (NADPH) large chain: gltB; glutamate synthase (NADPH) small chain: FFU37_08850.
L-Glutamate <=> 2-Oxoglutarate. L-Glutamate + NAD+ + H2O <=> 2-Oxoglutarate + Ammonia + NADH + H+ (R00243, EC 1.4.1.2). Catalysed by glutamate dehydrogenase: FFU37_07355.
2-Oxoglutarate <=> Succinyl-CoA. 2-Oxoglutarate + CoA + NAD+ <=> Succinyl-CoA + CO2 + NADH + H+ (R08549, EC 1.2.1.105). Catalysed by 2-oxoglutarate dehydrogenase E1 component: sucA (FFU37_07245); dihydrolipoyl dehydrogenase: FFU37_03005, lpdA; 2-oxoglutarate dehydrogenase E2 component (dihydrolipoamide succinyltransferase): odhB (FFU37_07240).
L-Glutamate <=> L-Glutamyl-tRNA(Glu). tRNA(Glu) + L-Glutamate + ATP <=> L-Glutamyl-tRNA(Glu) + Diphosphate + AMP (R05578, EC 6.1.1.17). Catalysed by glutamyl-tRNA synthetase: FFU37_02395.
